KBase model GCF_000277125.1: Pentose phosphate pathway
Organism: Mycobacterium intracellulare ATCC 13950
14 reactions and 16 genes.
The model file names no subsystems; reactions are grouped by the subsystem or pathway that their identifiers have in BiGG, VMH, KEGG or MetaCyc, so a group may be only a fragment of its pathway.

1. ATP:D-ribose 5-phosphotransferase, EC 2.7.1.15
   ATP + D-Ribose ⇌ ADP + H+ + ribose-5-phosphate  (cytosol)
   Genes: OCU_RS26520 and OCU_RS33905

2. D-ribose-5-phosphate aldose-ketose-isomerase, EC 5.3.1.6
   ribose-5-phosphate ⇌ D-Ribulose5-phosphate  (cytosol)
   Genes: OCU_RS33750

3. D-Ribulose-5-phosphate 3-epimerase, EC 5.1.3.1
   D-Ribulose5-phosphate ⇌ D-Xylulose5-phosphate  (cytosol)
   Genes: rpe

4. D-Xylulose 5-phosphate D-glyceraldehyde-3-phosphate-lyase (adding phosphate; acetyl-phosphate-forming), EC 4.1.2.22, 4.1.2.9
   Phosphate + D-Xylulose5-phosphate → H2O + Glyceraldehyde3-phosphate + Acetylphosphate  (cytosol)
   Genes: OCU_RS37985

5. sedoheptulose-7-phosphate:D-glyceraldehyde-3-phosphate glyceronetransferase, EC 2.2.1.2
   Glyceraldehyde3-phosphate + Sedoheptulose7-phosphate ⇌ D-fructose-6-phosphate + D-Erythrose4-phosphate  (cytosol)
   Genes: tal

6. 2-deoxy-D-ribose-5-phosphate acetaldehyde-lyase (D-glyceraldehyde-3-phosphate-forming), EC 4.1.2.4
   deoxyribose-5-phosphate ⇌ Acetaldehyde + Glyceraldehyde3-phosphate  (cytosol)
   Genes: deoC

7. Sedoheptulose-7-phosphate:D-glyceraldehyde-3-phosphate glycolaldehyde transferase, EC 2.2.1.1
   Glyceraldehyde3-phosphate + Sedoheptulose7-phosphate ⇌ ribose-5-phosphate + D-Xylulose5-phosphate  (cytosol)
   Genes: tkt

8. ATP:D-ribose-5-phosphate diphosphotransferase, EC 2.7.6.1
   ATP + ribose-5-phosphate ⇌ AMP + H+ + PRPP  (cytosol)
   Genes: OCU_RS30130

9. Deoxyribokinase, EC 2.7.1.15
   ADP + H+ + deoxyribose-5-phosphate ⇌ ATP + Thyminose  (cytosol)
   Genes: OCU_RS26520 and OCU_RS33905

10. beta-D-Glucose-6-phosphate:NADP+ 1-oxoreductase, EC 1.1.1.49
   NADP + beta-D-Glucose 6-phosphate ⇌ NADPH + H+ + 6-phospho-D-glucono-1-5-lactone  (cytosol)
   Genes: zwf and OCU_RS30660

11. 6-Phospho-D-glucono-1,5-lactone lactonohydrolase, EC 3.1.1.31
   H2O + 6-phospho-D-glucono-1-5-lactone → H+ + 6-Phospho-D-gluconate  (cytosol)
   Genes: pgl

12. 6-Phospho-D-gluconate:NADP+ 2-oxidoreductase (decarboxylating), EC 1.1.1.351, 1.1.1.44
   NADP + 6-Phospho-D-gluconate → NADPH + CO2 + D-Ribulose5-phosphate  (cytosol)
   Genes: gnd and gndA

13. ATP:D-Gluconate 6-phosphotransferase, EC 2.7.1.12
   ATP + GLCN ⇌ ADP + H+ + 6-Phospho-D-gluconate  (cytosol)
   Genes: OCU_RS36950

14. D-Glucono-1,5-lactone lactonohydrolase, EC 3.1.1.17
   H2O + Gluconolactone → H+ + GLCN  (cytosol)
   Genes: OCU_RS49000

Genes: OCU_RS33750, OCU_RS26520, OCU_RS33905, rpe, pgl, tal, deoC, OCU_RS30130, gnd, gndA, OCU_RS37985, tkt, OCU_RS36950, zwf, OCU_RS30660, OCU_RS49000